A KEGG organism pathway
Organism: Marinomonas foliarum (Prokaryotes > Bacteria > other Gammaproteobacteria > Marinomonas) (part 1 of 2)
The steps and any description are KEGG's general ones. This genome's genes are matched to them by orthology.

Reaction sequence 1
(1) L-Glutamate <=> L-Glutamyl-tRNA(Glu). tRNA(Glu) + L-Glutamate + ATP <=> L-Glutamyl-tRNA(Glu) + Diphosphate + AMP (R05578, EC 6.1.1.17). Catalysed by glutamyl-tRNA synthetase: JSY38_16140.
(2) L-Glutamyl-tRNA(Glu) <=> (S)-4-Amino-5-oxopentanoate. L-Glutamyl-tRNA(Glu) + NADPH + H+ <=> (S)-4-Amino-5-oxopentanoate + tRNA(Glu) + NADP+ (R04109, EC 1.2.1.70). Catalysed by glutamyl-tRNA reductase: JSY38_05695.
(3) (S)-4-Amino-5-oxopentanoate <=> 5-Aminolevulinate. 5-Aminolevulinate <=> (S)-4-Amino-5-oxopentanoate (R02272, EC 5.4.3.8). Catalysed by glutamate-1-semialdehyde 2,1-aminomutase: hemL (JSY38_04350).
(4) 5-Aminolevulinate <=> Porphobilinogen. 2 5-Aminolevulinate <=> Porphobilinogen + 2 H2O (R00036, EC 4.2.1.24). Catalysed by porphobilinogen synthase: hemB (JSY38_11810).
(5) Porphobilinogen <=> Hydroxymethylbilane. 4 Porphobilinogen + H2O <=> Hydroxymethylbilane + 4 Ammonia (R00084, EC 2.5.1.61). Catalysed by hydroxymethylbilane synthase: hemC (JSY38_05645).
(6) Hydroxymethylbilane <=> Uroporphyrinogen III. Hydroxymethylbilane <=> Uroporphyrinogen III + H2O (R03165, EC 4.2.1.75). Catalysed by uroporphyrinogen-III synthase: JSY38_05650.
(7) Uroporphyrinogen III <=> Coproporphyrinogen III. Uroporphyrinogen III <=> Coproporphyrinogen III + 4 CO2 (R03197, EC 4.1.1.37). Catalysed by uroporphyrinogen decarboxylase: hemE (JSY38_05320).
(8) Coproporphyrinogen III <=> Protoporphyrinogen IX. Coproporphyrinogen III + Oxygen <=> Protoporphyrinogen IX + 2 CO2 + 2 H2O (R03220, EC 1.3.3.3). Catalysed by coproporphyrinogen III oxidase: hemF (JSY38_09565). Alternatively: Coproporphyrinogen III + 2 S-Adenosyl-L-methionine <=> Protoporphyrinogen IX + 2 CO2 + 2 L-Methionine + 2 5'-Deoxyadenosine (R06895, EC 1.3.98.3). Catalysed by oxygen-independent coproporphyrinogen III oxidase: hemN (JSY38_00700).
(9) Protoporphyrinogen IX <=> Protoporphyrin. Protoporphyrinogen IX + 3 Quinone <=> Protoporphyrin + 3 Hydroquinone (R09489, EC 1.3.5.3). Catalysed by menaquinone-dependent protoporphyrinogen oxidase: hemG (JSY38_03670).
(10) Protoporphyrin <=> Heme. Protoporphyrin + Fe2+ <=> Heme + 2 H+ (R00310, EC 4.98.1.1). Catalysed by protoporphyrin/coproporphyrin ferrochelatase: hemH (JSY38_00605).

Reaction sequence 2
(1) Pyruvate <=> (S)-2-Acetolactate. (S)-2-Acetolactate + CO2 <=> 2 Pyruvate (R00226, EC 2.2.1.6). Catalysed by acetolactate synthase I/II/III large subunit: JSY38_04395; acetolactate synthase I/III small subunit: ilvN (JSY38_04390).
(2) (S)-2-Acetolactate <=> 3-Hydroxy-3-methyl-2-oxobutanoic acid (R05071, EC 1.1.1.86). Catalysed by ketol-acid reductoisomerase: ilvC (JSY38_12480).
(3) 3-Hydroxy-3-methyl-2-oxobutanoic acid <=> (R)-2,3-Dihydroxy-3-methylbutanoate. (R)-2,3-Dihydroxy-3-methylbutanoate + NADP+ <=> 3-Hydroxy-3-methyl-2-oxobutanoic acid + NADPH + H+ (R04440, EC 1.1.1.86). Catalysed by ketol-acid reductoisomerase: ilvC.
* Alternative to steps 2-3: (S)-2-Acetolactate => (R)-2,3-Dihydroxy-3-methylbutanoate. (R)-2,3-Dihydroxy-3-methylbutanoate + NADP+ <=> (S)-2-Acetolactate + NADPH + H+ (R04439, EC 1.1.1.86). Catalysed by ketol-acid reductoisomerase: ilvC.
(4) (R)-2,3-Dihydroxy-3-methylbutanoate <=> 3-Methyl-2-oxobutanoic acid. (R)-2,3-Dihydroxy-3-methylbutanoate <=> 3-Methyl-2-oxobutanoic acid + H2O (R04441, EC 4.2.1.9). Catalysed by dihydroxy-acid dehydratase: ilvD (JSY38_05945).
(5) 3-Methyl-2-oxobutanoic acid <=> L-Valine. L-Valine + 2-Oxoglutarate <=> 3-Methyl-2-oxobutanoic acid + L-Glutamate (R01214, EC 2.6.1.42). Catalysed by branched-chain amino acid aminotransferase: JSY38_03330.
(6) New starting compound: 2-Oxobutanoate <=> (S)-2-Aceto-2-hydroxybutanoate. Pyruvate + 2-Oxobutanoate <=> (S)-2-Aceto-2-hydroxybutanoate + CO2 (R08648, EC 2.2.1.6). Catalysed by acetolactate synthase I/II/III large subunit: JSY38_04395; acetolactate synthase I/III small subunit: ilvN.
(7) (S)-2-Aceto-2-hydroxybutanoate <=> (R)-3-Hydroxy-3-methyl-2-oxopentanoate (R05069, EC 1.1.1.86). Catalysed by ketol-acid reductoisomerase: ilvC.
(8) (R)-3-Hydroxy-3-methyl-2-oxopentanoate <=> (R)-2,3-Dihydroxy-3-methylpentanoate. (R)-2,3-Dihydroxy-3-methylpentanoate + NADP+ <=> (R)-3-Hydroxy-3-methyl-2-oxopentanoate + NADPH + H+ (R05068, EC 1.1.1.86). Catalysed by ketol-acid reductoisomerase: ilvC.
(9) (R)-2,3-Dihydroxy-3-methylpentanoate <=> (S)-3-Methyl-2-oxopentanoic acid. (R)-2,3-Dihydroxy-3-methylpentanoate <=> (S)-3-Methyl-2-oxopentanoic acid + H2O (R05070, EC 4.2.1.9). Catalysed by dihydroxy-acid dehydratase: ilvD.
(10) (S)-3-Methyl-2-oxopentanoic acid <=> L-Isoleucine. L-Isoleucine + 2-Oxoglutarate <=> (S)-3-Methyl-2-oxopentanoic acid + L-Glutamate (R02199, EC 2.6.1.42). Catalysed by branched-chain amino acid aminotransferase: JSY38_03330.

Reaction sequence 3
(1) 5-Phospho-alpha-D-ribose 1-diphosphate <=> 1-(5-Phospho-D-ribosyl)-ATP. 1-(5-Phospho-D-ribosyl)-ATP + Diphosphate <=> ATP + 5-Phospho-alpha-D-ribose 1-diphosphate (R01071, EC 2.4.2.17). Catalysed by ATP phosphoribosyltransferase: JSY38_01495; ATP phosphoribosyltransferase regulatory subunit: JSY38_17120.
(2) 1-(5-Phospho-D-ribosyl)-ATP <=> Phosphoribosyl-AMP. 1-(5-Phospho-D-ribosyl)-ATP + H2O <=> Phosphoribosyl-AMP + Diphosphate (R04035, EC 3.6.1.31). Catalysed by phosphoribosyl-ATP pyrophosphohydrolase: JSY38_06970.
(3) Phosphoribosyl-AMP <=> 5-(5-Phospho-D-ribosylaminoformimino)-1-(5-phosphoribosyl)-imidazole-4-carboxamide. Phosphoribosyl-AMP + H2O <=> 5-(5-Phospho-D-ribosylaminoformimino)-1-(5-phosphoribosyl)-imidazole-4-carboxamide (R04037, EC 3.5.4.19). Catalysed by phosphoribosyl-AMP cyclohydrolase: hisI (JSY38_17940).
(4) 5-(5-Phospho-D-ribosylaminoformimino)-1-(5-phosphoribosyl)-imidazole-4-carboxamide <=> N-(5'-Phospho-D-1'-ribulosylformimino)-5-amino-1-(5''-phospho-D-ribosyl)-4-imidazolecarboxamide (R04640, EC 5.3.1.16). Catalysed by phosphoribosylformimino-5-aminoimidazole carboxamide ribotide isomerase: hisA (JSY38_03635).
(5) N-(5'-Phospho-D-1'-ribulosylformimino)-5-amino-1-(5''-phospho-D-ribosyl)-4-imidazolecarboxamide <=> D-erythro-1-(Imidazol-4-yl)glycerol 3-phosphate. N-(5'-Phospho-D-1'-ribulosylformimino)-5-amino-1-(5''-phospho-D-ribosyl)-4-imidazolecarboxamide + L-Glutamine <=> D-erythro-1-(Imidazol-4-yl)glycerol 3-phosphate + 1-(5'-Phosphoribosyl)-5-amino-4-imidazolecarboxamide + L-Glutamate (R04558, EC 4.3.2.10). Catalysed by imidazole glycerol-phosphate synthase subunit HisF: hisF (JSY38_06690), hisF (JSY38_06935); imidazole glycerol-phosphate synthase subunit HisH: hisH (JSY38_06695), hisH (JSY38_06930).
(6) D-erythro-1-(Imidazol-4-yl)glycerol 3-phosphate <=> 3-(Imidazol-4-yl)-2-oxopropyl phosphate. D-erythro-1-(Imidazol-4-yl)glycerol 3-phosphate <=> 3-(Imidazol-4-yl)-2-oxopropyl phosphate + H2O (R03457, EC 4.2.1.19). Catalysed by imidazoleglycerol-phosphate dehydratase: hisB (JSY38_06925).
(7) 3-(Imidazol-4-yl)-2-oxopropyl phosphate <=> L-Histidinol phosphate. L-Histidinol phosphate + 2-Oxoglutarate <=> 3-(Imidazol-4-yl)-2-oxopropyl phosphate + L-Glutamate (R03243, EC 2.6.1.9). Catalysed by histidinol-phosphate aminotransferase: JSY38_05240.
(8) L-Histidinol phosphate <=> L-Histidinol. L-Histidinol phosphate + H2O <=> L-Histidinol + Orthophosphate (R03013, EC 3.1.3.15). Catalysed by histidinol-phosphatase: JSY38_05990.
(9) L-Histidinol <=> L-Histidinal. L-Histidinol + NAD+ <=> L-Histidinal + NADH + H+ (R03012, EC 1.1.1.23). Catalysed by histidinol dehydrogenase: hisD (JSY38_01490).
(10) L-Histidinal <=> L-Histidine. L-Histidinal + H2O + NAD+ <=> L-Histidine + NADH + H+ (R01163, EC 1.1.1.23). Catalysed by histidinol dehydrogenase: hisD.

Reaction sequence 4
(1) L-Glutamyl-tRNA(Glu) <=> (S)-4-Amino-5-oxopentanoate. Reaction R04109 (JSY38_05695), as in step 2 of reaction sequence 1.
(2) (S)-4-Amino-5-oxopentanoate <=> 5-Aminolevulinate. Reaction R02272 (hemL), as in step 3 of reaction sequence 1.
(3) 5-Aminolevulinate <=> Porphobilinogen. Reaction R00036 (hemB), as in step 4 of reaction sequence 1.
(4) Porphobilinogen <=> Hydroxymethylbilane. Reaction R00084 (hemC), as in step 5 of reaction sequence 1.
(5) Hydroxymethylbilane <=> Uroporphyrinogen III. Reaction R03165 (JSY38_05650), as in step 6 of reaction sequence 1.
(6) Uroporphyrinogen III <=> Precorrin 2. 2 S-Adenosyl-L-methionine + Uroporphyrinogen III <=> 2 S-Adenosyl-L-homocysteine + Precorrin 2 (R03194, EC 2.1.1.107). Catalysed by uroporphyrin-III C-methyltransferase / precorrin-2 dehydrogenase / sirohydrochlorin ferrochelatase: cobA (JSY38_14920); uroporphyrin-III C-methyltransferase: JSY38_05655.
(7) Precorrin 2 <=> Sirohydrochlorin. Precorrin 2 + NAD+ <=> Sirohydrochlorin + NADH + H+ (R03947, EC 1.3.1.76). Catalysed by uroporphyrin-III C-methyltransferase / precorrin-2 dehydrogenase / sirohydrochlorin ferrochelatase: cobA.
(8) Sirohydrochlorin <=> Siroheme. Siroheme + 2 H+ <=> Fe2+ + Sirohydrochlorin (R02864, EC 4.99.1.4). Catalysed by uroporphyrin-III C-methyltransferase / precorrin-2 dehydrogenase / sirohydrochlorin ferrochelatase: cobA.

Reaction sequence 5
(1) Phosphoenolpyruvate + D-Erythrose 4-phosphate <=> 2-Dehydro-3-deoxy-D-arabino-heptonate 7-phosphate. Phosphoenolpyruvate + D-Erythrose 4-phosphate + H2O <=> 2-Dehydro-3-deoxy-D-arabino-heptonate 7-phosphate + Orthophosphate (R01826, EC 2.5.1.54). Catalysed by 3-deoxy-7-phosphoheptulonate synthase: JSY38_01170, JSY38_17260.
(2) 2-Dehydro-3-deoxy-D-arabino-heptonate 7-phosphate <=> 3-Dehydroquinate. 2-Dehydro-3-deoxy-D-arabino-heptonate 7-phosphate <=> 3-Dehydroquinate + Orthophosphate (R03083, EC 4.2.3.4). Catalysed by 3-dehydroquinate synthase: aroB (JSY38_07905).
(3) 3-Dehydroquinate <=> 3-Dehydroshikimate. 3-Dehydroquinate <=> 3-Dehydroshikimate + H2O (R03084, EC 4.2.1.10). Catalysed by 3-dehydroquinate dehydratase II: aroQ (JSY38_12305).
(4) 3-Dehydroshikimate <=> Shikimate. Shikimate + NADP+ <=> 3-Dehydroshikimate + NADPH + H+ (R02413, EC 1.1.1.25). Catalysed by shikimate dehydrogenase: aroE (JSY38_09570).
(5) Shikimate <=> Shikimate 3-phosphate. ATP + Shikimate <=> ADP + Shikimate 3-phosphate (R02412, EC 2.7.1.71). Catalysed by shikimate kinase: JSY38_07910.
(6) Shikimate 3-phosphate <=> 5-O-(1-Carboxyvinyl)-3-phosphoshikimate. Phosphoenolpyruvate + Shikimate 3-phosphate <=> Orthophosphate + 5-O-(1-Carboxyvinyl)-3-phosphoshikimate (R03460, EC 2.5.1.19). Catalysed by 3-phosphoshikimate 1-carboxyvinyltransferase: aroA (JSY38_01390); cyclohexadieny/prephenate dehydrogenase / 3-phosphoshikimate 1-carboxyvinyltransferase: JSY38_16250.
(7) 5-O-(1-Carboxyvinyl)-3-phosphoshikimate <=> Chorismate. 5-O-(1-Carboxyvinyl)-3-phosphoshikimate <=> Chorismate + Orthophosphate (R01714, EC 4.2.3.5). Catalysed by chorismate synthase: aroC (JSY38_00780).

Reaction sequence 6
(1) Chorismate <=> Anthranilate. Chorismate + Ammonia <=> Anthranilate + Pyruvate + H2O (R00985, EC 4.1.3.27). Catalysed by anthranilate synthase component I: JSY38_11560; anthranilate synthase component II: JSY38_11565, JSY38_13595. Alternatively: Chorismate + L-Glutamine <=> Anthranilate + Pyruvate + L-Glutamate (R00986, EC 4.1.3.27). Catalysed by anthranilate synthase component I: JSY38_11560; anthranilate synthase component II: JSY38_11565, JSY38_13595.
(2) Anthranilate <=> N-(5-Phospho-D-ribosyl)anthranilate. N-(5-Phospho-D-ribosyl)anthranilate + Diphosphate <=> Anthranilate + 5-Phospho-alpha-D-ribose 1-diphosphate (R01073, EC 2.4.2.18). Catalysed by anthranilate phosphoribosyltransferase: trpD (JSY38_13600).
(3) N-(5-Phospho-D-ribosyl)anthranilate <=> 1-(2-Carboxyphenylamino)-1-deoxy-D-ribulose 5-phosphate (R03509, EC 5.3.1.24). Catalysed by phosphoribosylanthranilate isomerase: JSY38_18130.
(4) 1-(2-Carboxyphenylamino)-1-deoxy-D-ribulose 5-phosphate <=> Indoleglycerol phosphate. 1-(2-Carboxyphenylamino)-1-deoxy-D-ribulose 5-phosphate <=> Indoleglycerol phosphate + CO2 + H2O (R03508, EC 4.1.1.48). Catalysed by indole-3-glycerol phosphate synthase: trpC (JSY38_13605).
(5) Indoleglycerol phosphate <=> L-Tryptophan. L-Serine + Indoleglycerol phosphate <=> L-Tryptophan + D-Glyceraldehyde 3-phosphate + H2O (R02722, EC 4.2.1.20). Catalysed by tryptophan synthase alpha chain: JSY38_02875, JSY38_18140; tryptophan synthase beta chain: trpB (JSY38_02870), trpB (JSY38_18135).

Reaction sequence 7
(1) L-Aspartate <=> 4-Phospho-L-aspartate. ATP + L-Aspartate <=> ADP + 4-Phospho-L-aspartate (R00480, EC 2.7.2.4). Catalysed by aspartate kinase: JSY38_05090, JSY38_05890.
(2) 4-Phospho-L-aspartate <=> L-Aspartate 4-semialdehyde. L-Aspartate 4-semialdehyde + Orthophosphate + NADP+ <=> 4-Phospho-L-aspartate + NADPH + H+ (R02291, EC 1.2.1.11). Catalysed by aspartate-semialdehyde dehydrogenase: asd (JSY38_18360).
(3) L-Aspartate 4-semialdehyde <=> L-Homoserine. L-Homoserine + NAD+ <=> L-Aspartate 4-semialdehyde + NADH + H+ (R01773, EC 1.1.1.3). Catalysed by homoserine dehydrogenase: JSY38_06075. Alternatively: L-Homoserine + NADP+ <=> L-Aspartate 4-semialdehyde + NADPH + H+ (R01775, EC 1.1.1.3). Catalysed by homoserine dehydrogenase: JSY38_06075.
(4) L-Homoserine <=> O-Phospho-L-homoserine. ATP + L-Homoserine <=> ADP + O-Phospho-L-homoserine (R01771, EC 2.7.1.39). Catalysed by homoserine kinase type II: JSY38_10330.
(5) O-Phospho-L-homoserine <=> L-Threonine. O-Phospho-L-homoserine + H2O <=> L-Threonine + Orthophosphate (R01466, EC 4.2.3.1). Catalysed by threonine synthase: JSY38_06070.

Reaction sequence 8
(1) L-Valine <=> 3-Methyl-2-oxobutanoic acid. Reaction R01214 (JSY38_03330), as in step 5 of reaction sequence 2.
(2) 3-Methyl-2-oxobutanoic acid <=> 2-Dehydropantoate. 5,10-Methylenetetrahydrofolate + 3-Methyl-2-oxobutanoic acid + H2O <=> Tetrahydrofolate + 2-Dehydropantoate (R01226, EC 2.1.2.11). Catalysed by 3-methyl-2-oxobutanoate hydroxymethyltransferase: panB (JSY38_07420).
(3) 2-Dehydropantoate <=> (R)-Pantoate. (R)-Pantoate + NADP+ <=> 2-Dehydropantoate + NADPH + H+ (R02472, EC 1.1.1.169). Catalysed by 2-dehydropantoate 2-reductase: JSY38_18090.
(4) New starting compound: L-Aspartate <=> beta-Alanine. L-Aspartate <=> beta-Alanine + CO2 (R00489, EC 4.1.1.11). Catalysed by aspartate 1-decarboxylase: JSY38_04680.
(5) (R)-Pantoate + beta-Alanine <=> Pantothenate. ATP + (R)-Pantoate + beta-Alanine <=> AMP + Diphosphate + Pantothenate (R02473, EC 6.3.2.1). Catalysed by pantoate--beta-alanine ligase: JSY38_07425.

Reaction sequence 9
(1) 3-Methyl-2-oxobutanoic acid + Acetyl-CoA <=> alpha-Isopropylmalate. alpha-Isopropylmalate + CoA <=> Acetyl-CoA + 3-Methyl-2-oxobutanoic acid + H2O (R01213, EC 2.3.3.13). Catalysed by 2-isopropylmalate synthase: leuA (JSY38_18060).
(2) alpha-Isopropylmalate <=> (2R,3S)-3-Isopropylmalate. alpha-Isopropylmalate <=> 2-Isopropylmaleate + H2O (R03968, EC 4.2.1.33). Catalysed by 3-isopropylmalate/(R)-2-methylmalate dehydratase large subunit: leuC (JSY38_18345); 3-isopropylmalate/(R)-2-methylmalate dehydratase small subunit: leuD (JSY38_18350). Then: (2R,3S)-3-Isopropylmalate <=> 2-Isopropylmaleate + H2O (R04001, EC 4.2.1.33). Catalysed by 3-isopropylmalate/(R)-2-methylmalate dehydratase large subunit: leuC; 3-isopropylmalate/(R)-2-methylmalate dehydratase small subunit: leuD.
(3) (2R,3S)-3-Isopropylmalate => 4-Methyl-2-oxopentanoate. (2R,3S)-3-Isopropylmalate + NAD+ <=> (2S)-2-Isopropyl-3-oxosuccinate + NADH + H+ (R04426, EC 1.1.1.85). Catalysed by 3-isopropylmalate dehydrogenase: leuB (JSY38_18355). Then: 4-Methyl-2-oxopentanoate + CO2 <=> (2S)-2-Isopropyl-3-oxosuccinate (R01652). Non-enzymatic.

Reaction sequence 10
(1) D-Glucose 1-phosphate <=> dTDP-glucose. dTTP + D-Glucose 1-phosphate <=> Diphosphate + dTDP-glucose (R02328, EC 2.7.7.24). Catalysed by glucose-1-phosphate thymidylyltransferase: rfbA (JSY38_06605).
(2) dTDP-glucose <=> dTDP-4-oxo-6-deoxy-D-glucose. dTDP-glucose <=> dTDP-4-oxo-6-deoxy-D-glucose + H2O (R06513, EC 4.2.1.46). Catalysed by dTDP-glucose 4,6-dehydratase: rfbB (JSY38_06610).
(3) dTDP-4-oxo-6-deoxy-D-glucose <=> dTDP-4-dehydro-beta-L-rhamnose (R06514, EC 5.1.3.13). Catalysed by dTDP-4-dehydrorhamnose 3,5-epimerase: rfbC (JSY38_06600).
(4) dTDP-4-dehydro-beta-L-rhamnose <=> dTDP-L-rhamnose. dTDP-L-rhamnose + NADP+ <=> dTDP-4-dehydro-beta-L-rhamnose + NADPH + H+ (R02777, EC 1.1.1.133). Catalysed by dTDP-4-dehydrorhamnose reductase: rfbD (JSY38_06595), JSY38_13940.

Reaction sequence 11
(1) L-Serine <=> O-Acetyl-L-serine. L-Serine + Acetyl-CoA <=> O-Acetyl-L-serine + CoA (R00586, EC 2.3.1.30). Catalysed by serine O-acetyltransferase: cysE (JSY38_14420).
(2) O-Acetyl-L-serine + Hydrogen sulfide <=> L-Cysteine. O-Acetyl-L-serine + Hydrogen sulfide <=> L-Cysteine + Acetate (R00897, EC 2.5.1.47). Catalysed by cysteine synthase: cysK (JSY38_17660).

Reaction sequence 12 (genes listed for only part of it)
(1) GTP <=> 2,5-Diamino-6-(5-phospho-D-ribosylamino)pyrimidin-4(3H)-one. GTP + 4 H2O <=> Formate + 2,5-Diamino-6-(5-phospho-D-ribosylamino)pyrimidin-4(3H)-one + 2 Orthophosphate (R00425, EC 3.5.4.25). Catalysed by GTP cyclohydrolase II: ribA (JSY38_18070).
(2) 2,5-Diamino-6-(5-phospho-D-ribosylamino)pyrimidin-4(3H)-one <=> 5-Amino-6-(5'-phosphoribosylamino)uracil. 2,5-Diamino-6-(5-phospho-D-ribosylamino)pyrimidin-4(3H)-one + H2O <=> 5-Amino-6-(5'-phosphoribosylamino)uracil + Ammonia (R03459, EC 3.5.4.26). Catalysed by diaminohydroxyphosphoribosylaminopyrimidine deaminase / 5-amino-6-(5-phosphoribosylamino)uracil reductase: ribD (JSY38_07580).
(3) 5-Amino-6-(5'-phosphoribosylamino)uracil <=> 5-Amino-6-(5'-phospho-D-ribitylamino)uracil. 5-Amino-6-(5'-phospho-D-ribitylamino)uracil + NADP+ <=> 5-Amino-6-(5'-phosphoribosylamino)uracil + NADPH + H+ (R03458, EC 1.1.1.193). Catalysed by diaminohydroxyphosphoribosylaminopyrimidine deaminase / 5-amino-6-(5-phosphoribosylamino)uracil reductase: ribD.
(4) 5-Amino-6-(5'-phospho-D-ribitylamino)uracil <=> 5-Amino-6-(1-D-ribitylamino)uracil. 5-Amino-6-(5'-phospho-D-ribitylamino)uracil + H2O <=> 5-Amino-6-(1-D-ribitylamino)uracil + Orthophosphate (R07280, EC 3.1.3.104). Catalysed by FMN hydrolase / 5-amino-6-(5-phospho-D-ribitylamino)uracil phosphatase: JSY38_05610.
(5) New starting compound: D-Ribulose 5-phosphate <=> L-3,4-Dihydroxybutan-2-one 4-phosphate. Reaction R07281. No gene is listed for this step.
(6) 5-Amino-6-(1-D-ribitylamino)uracil + L-3,4-Dihydroxybutan-2-one 4-phosphate <=> 6,7-Dimethyl-8-(D-ribityl)lumazine. 5-Amino-6-(1-D-ribitylamino)uracil + L-3,4-Dihydroxybutan-2-one 4-phosphate <=> 6,7-Dimethyl-8-(D-ribityl)lumazine + 2 H2O + Orthophosphate (R04457, EC 2.5.1.78). Catalysed by 6,7-dimethyl-8-ribityllumazine synthase: JSY38_04130.
(7) 6,7-Dimethyl-8-(D-ribityl)lumazine <=> Riboflavin. 2 6,7-Dimethyl-8-(D-ribityl)lumazine <=> Riboflavin + 5-Amino-6-(1-D-ribitylamino)uracil (R00066, EC 2.5.1.9). Catalysed by riboflavin synthase: JSY38_04780.
(8) Riboflavin <=> FMN. ATP + Riboflavin <=> ADP + FMN (R00549, EC 2.7.1.26). Catalysed by riboflavin kinase / FMN adenylyltransferase: ribF (JSY38_08070).
(9) FMN <=> FAD. ATP + FMN <=> Diphosphate + FAD (R00161, EC 2.7.7.2). Catalysed by riboflavin kinase / FMN adenylyltransferase: ribF.

Reaction sequence 13 (genes listed for only part of it)
(1) D-Glyceraldehyde 3-phosphate + Pyruvate <=> 1-Deoxy-D-xylulose 5-phosphate. Pyruvate + D-Glyceraldehyde 3-phosphate <=> 1-Deoxy-D-xylulose 5-phosphate + CO2 (R05636, EC 2.2.1.7). Catalysed by 1-deoxy-D-xylulose-5-phosphate synthase: dxs (JSY38_05170).
(2) 1-Deoxy-D-xylulose 5-phosphate <=> 2-C-Methyl-D-erythritol 4-phosphate. 2-C-Methyl-D-erythritol 4-phosphate + NADP+ <=> 1-Deoxy-D-xylulose 5-phosphate + NADPH + H+ (R05688, EC 1.1.1.267). Catalysed by 1-deoxy-D-xylulose-5-phosphate reductoisomerase: JSY38_04600.
(3) 2-C-Methyl-D-erythritol 4-phosphate <=> 4-(Cytidine 5'-diphospho)-2-C-methyl-D-erythritol. 2-C-Methyl-D-erythritol 4-phosphate + CTP <=> 4-(Cytidine 5'-diphospho)-2-C-methyl-D-erythritol + Diphosphate (R05633, EC 2.7.7.60). Catalysed by 2-C-methyl-D-erythritol 4-phosphate cytidylyltransferase: JSY38_04485.
(4) 4-(Cytidine 5'-diphospho)-2-C-methyl-D-erythritol <=> 2-Phospho-4-(cytidine 5'-diphospho)-2-C-methyl-D-erythritol. 4-(Cytidine 5'-diphospho)-2-C-methyl-D-erythritol + ATP <=> 2-Phospho-4-(cytidine 5'-diphospho)-2-C-methyl-D-erythritol + ADP (R05634, EC 2.7.1.148). Catalysed by 4-diphosphocytidyl-2-C-methyl-D-erythritol kinase: ispE (JSY38_05710).
(5) 2-Phospho-4-(cytidine 5'-diphospho)-2-C-methyl-D-erythritol <=> 2-C-Methyl-D-erythritol 2,4-cyclodiphosphate. 2-Phospho-4-(cytidine 5'-diphospho)-2-C-methyl-D-erythritol <=> 2-C-Methyl-D-erythritol 2,4-cyclodiphosphate + CMP (R05637, EC 4.6.1.12). Catalysed by 2-C-methyl-D-erythritol 2,4-cyclodiphosphate synthase: ispF (JSY38_04480).
(6) 2-C-Methyl-D-erythritol 2,4-cyclodiphosphate <=> 1-Hydroxy-2-methyl-2-butenyl 4-diphosphate. 2-C-Methyl-D-erythritol 2,4-cyclodiphosphate + 2 Reduced ferredoxin <=> 1-Hydroxy-2-methyl-2-butenyl 4-diphosphate + H2O + 2 Oxidized ferredoxin (R08689, EC 1.17.7.1). Catalysed by (E)-4-hydroxy-3-methylbut-2-enyl-diphosphate synthase: ispG (JSY38_04200). Alternatively: 1-Hydroxy-2-methyl-2-butenyl 4-diphosphate + H2O + Oxidized flavodoxin <=> 2-C-Methyl-D-erythritol 2,4-cyclodiphosphate + Reduced flavodoxin (R10859, EC 1.17.7.3). Catalysed by (E)-4-hydroxy-3-methylbut-2-enyl-diphosphate synthase: ispG.
(7) 1-Hydroxy-2-methyl-2-butenyl 4-diphosphate <=> Isopentenyl diphosphate. 1-Hydroxy-2-methyl-2-butenyl 4-diphosphate + 2 Reduced ferredoxin + 2 H+ <=> Isopentenyl diphosphate + 2 Oxidized ferredoxin + H2O (R05884, EC 1.17.7.4). Catalysed by 4-hydroxy-3-methylbut-2-en-1-yl diphosphate reductase: ispH (JSY38_08050).
(8) Isopentenyl diphosphate <=> Dimethylallyl diphosphate. Reaction R01123. No gene is listed for this step.

Reaction sequence 14 (genes listed for only part of it)
(1) D-Ribulose 1,5-bisphosphate <=> 2-Phosphoglycolate + 3-Phospho-D-glycerate. Reaction R03140. No gene is listed for this step.
(2) 2-Phosphoglycolate <=> Glycolate. 2-Phosphoglycolate + H2O <=> Glycolate + Orthophosphate (R01334, EC 3.1.3.18). Catalysed by phosphoglycolate phosphatase: JSY38_00760, JSY38_13580.
(3) Glycolate + Oxygen <=> Glyoxylate + Hydrogen peroxide. Reaction R00475. No gene is listed for this step.
(4) Hydrogen peroxide <=> Oxygen. Reaction R00009. No gene is listed for this step.
(5) From the product of step 3: Glyoxylate + L-Glutamate <=> 2-Oxoglutarate + Glycine. Glycine + 2-Oxoglutarate <=> Glyoxylate + L-Glutamate (R00372, EC 2.6.1.44). Catalysed by alanine-glyoxylate transaminase / serine-glyoxylate transaminase / serine-pyruvate transaminase: JSY38_02345.
* Alternative to step 5: Glyoxylate => Glycine. L-Alanine + Glyoxylate <=> Pyruvate + Glycine (R00369, EC 2.6.1.44). Catalysed by alanine-glyoxylate transaminase / serine-glyoxylate transaminase / serine-pyruvate transaminase: JSY38_02345.
(6) Glycine <=> L-Serine. 5,10-Methylenetetrahydrofolate + Glycine + H2O <=> Tetrahydrofolate + L-Serine (R00945, EC 2.1.2.1). Catalysed by glycine hydroxymethyltransferase: JSY38_00980.
(7) L-Serine + Glyoxylate <=> Hydroxypyruvate + Glycine (R00588, EC 2.6.1.45). Catalysed by alanine-glyoxylate transaminase / serine-glyoxylate transaminase / serine-pyruvate transaminase: JSY38_02345.
(8) Hydroxypyruvate <=> D-Glycerate. D-Glycerate + NAD+ <=> Hydroxypyruvate + NADH + H+ (R01388, EC 1.1.1.29, 1.1.1.81). Catalysed by glycerate dehydrogenase: JSY38_00560; glyoxylate/hydroxypyruvate/2-ketogluconate reductase: JSY38_12660; glyoxylate/hydroxypyruvate reductase: JSY38_14725. Alternatively: D-Glycerate + NADP+ <=> Hydroxypyruvate + NADPH + H+ (R01392, EC 1.1.1.79, 1.1.1.81). Catalysed by glyoxylate/hydroxypyruvate/2-ketogluconate reductase: JSY38_12660; glyoxylate/hydroxypyruvate reductase: JSY38_14725; glyoxylate/succinic semialdehyde reductase: JSY38_17480.
(9) D-Glycerate <=> 3-Phospho-D-glycerate. ATP + D-Glycerate <=> ADP + 3-Phospho-D-glycerate (R01514, EC 2.7.1.31). Catalysed by D-glycerate 3-kinase: JSY38_06180.
(10) From the product of step 7: Glycine <=> Ammonia. Glycine + Tetrahydrofolate + NAD+ <=> 5,10-Methylenetetrahydrofolate + Ammonia + CO2 + NADH + H+ (R01221, EC 1.4.1.27). Catalysed by glycine cleavage system P protein (glycine dehydrogenase): gcvP (JSY38_00990); dihydrolipoyl dehydrogenase: lpdA (JSY38_09550), lpdA (JSY38_16545); glycine cleavage system T protein (aminomethyltransferase): gcvT (JSY38_00975); glycine cleavage system H protein: gcvH (JSY38_00985).

Reaction sequence 15 (genes listed for only part of it)
(1) L-Aspartate <=> 4-Phospho-L-aspartate. Reaction R00480 (JSY38_05090, JSY38_05890), as in step 1 of reaction sequence 7.
(2) 4-Phospho-L-aspartate <=> L-Aspartate 4-semialdehyde. Reaction R02291 (asd), as in step 2 of reaction sequence 7.
(3) L-Aspartate 4-semialdehyde <=> (2S,4S)-4-Hydroxy-2,3,4,5-tetrahydrodipicolinate. L-Aspartate 4-semialdehyde + Pyruvate <=> (2S,4S)-4-Hydroxy-2,3,4,5-tetrahydrodipicolinate + H2O (R10147, EC 4.3.3.7). Catalysed by 4-hydroxy-tetrahydrodipicolinate synthase: JSY38_00145, JSY38_02000.
(4) (2S,4S)-4-Hydroxy-2,3,4,5-tetrahydrodipicolinate <=> 2,3,4,5-Tetrahydrodipicolinate. 2,3,4,5-Tetrahydrodipicolinate + NAD+ + H2O <=> (2S,4S)-4-Hydroxy-2,3,4,5-tetrahydrodipicolinate + NADH + H+ (R04198, EC 1.17.1.8). Catalysed by 4-hydroxy-tetrahydrodipicolinate reductase: dapB (JSY38_05145). Alternatively: 2,3,4,5-Tetrahydrodipicolinate + NADP+ + H2O <=> (2S,4S)-4-Hydroxy-2,3,4,5-tetrahydrodipicolinate + NADPH + H+ (R04199, EC 1.17.1.8). Catalysed by 4-hydroxy-tetrahydrodipicolinate reductase: dapB.
(5) 2,3,4,5-Tetrahydrodipicolinate <=> LL-2,6-Diaminoheptanedioate. Reaction R07613. No gene is listed for this step.
(6) LL-2,6-Diaminoheptanedioate <=> meso-2,6-Diaminoheptanedioate (R02735, EC 5.1.1.7). Catalysed by diaminopimelate epimerase: dapF (JSY38_05620), dapF (JSY38_07295).
(7) meso-2,6-Diaminoheptanedioate <=> L-Lysine. meso-2,6-Diaminoheptanedioate <=> L-Lysine + CO2 (R00451, EC 4.1.1.20). Catalysed by diaminopimelate decarboxylase: lysA (JSY38_05625).

Reaction sequence 16 (genes listed for only part of it)
(1) Chorismate <=> 4-Hydroxybenzoate. 4-Hydroxybenzoate + Pyruvate <=> Chorismate (R01302, EC 4.1.3.40). Catalysed by chorismate lyase: JSY38_08875.
(2) 4-Hydroxybenzoate + all-trans-Polyprenyl diphosphate <=> 4-Hydroxy-3-polyprenylbenzoate. all-trans-Polyprenyl diphosphate + 4-Hydroxybenzoate <=> 4-Hydroxy-3-polyprenylbenzoate + Diphosphate (R05000, EC 2.5.1.39). Catalysed by 4-hydroxybenzoate polyprenyltransferase: ubiA (JSY38_08880).
(3) 4-Hydroxy-3-polyprenylbenzoate <=> 2-Polyprenylphenol. Reaction R04985. No gene is listed for this step.
(4) 2-Polyprenylphenol <=> 2-Polyprenyl-6-hydroxyphenol. 2-Polyprenylphenol + NADPH + H+ + Oxygen <=> 2-Polyprenyl-6-hydroxyphenol + NADP+ + H2O (R08768, EC 1.14.13.240). Catalysed by 2-polyprenylphenol 6-hydroxylase: JSY38_06025.
(5) 2-Polyprenyl-6-hydroxyphenol <=> 2-Polyprenyl-6-methoxyphenol. 2-Polyprenyl-6-hydroxyphenol + S-Adenosyl-L-methionine <=> 2-Polyprenyl-6-methoxyphenol + S-Adenosyl-L-homocysteine (R08769, EC 2.1.1.222). Catalysed by 2-polyprenyl-6-hydroxyphenyl methylase / 3-demethylubiquinone-9 3-methyltransferase: ubiG (JSY38_16230).
(6) 2-Polyprenyl-6-methoxyphenol <=> 2-Methoxy-6-all-trans-polyprenyl-1,4-benzoquinol. Reaction R12658. No gene is listed for this step.
(7) 2-Methoxy-6-all-trans-polyprenyl-1,4-benzoquinol <=> 5-Methoxy-2-methyl-3-(all-trans-polyprenyl)benzene-1,4-diol. S-Adenosyl-L-methionine + 2-Methoxy-6-all-trans-polyprenyl-1,4-benzoquinol <=> S-Adenosyl-L-homocysteine + 5-Methoxy-2-methyl-3-(all-trans-polyprenyl)benzene-1,4-diol (R09737, EC 2.1.1.201). Catalysed by demethylmenaquinone methyltransferase / 2-methoxy-6-polyprenyl-1,4-benzoquinol methylase: ubiE (JSY38_06960).
(8) 5-Methoxy-2-methyl-3-(all-trans-polyprenyl)benzene-1,4-diol <=> 3-Demethylubiquinol. 5-Methoxy-2-methyl-3-(all-trans-polyprenyl)benzene-1,4-diol + Reduced acceptor + Oxygen <=> 3-Demethylubiquinol + Acceptor + H2O (R12067, EC 1.14.99.60). Catalysed by 3-demethoxyubiquinol 3-hydroxylase: coq7 (JSY38_15985).
(9) 3-Demethylubiquinol <=> Ubiquinol. S-Adenosyl-L-methionine + 3-Demethylubiquinol <=> S-Adenosyl-L-homocysteine + Ubiquinol (R12657, EC 2.1.1.64). Catalysed by 2-polyprenyl-6-hydroxyphenyl methylase / 3-demethylubiquinone-9 3-methyltransferase: ubiG.

Reaction sequence 17 (genes listed for only part of it)
(1) Acetyl-CoA + Oxaloacetate <=> Citrate. Citrate + CoA <=> Acetyl-CoA + H2O + Oxaloacetate (R00351, EC 2.3.3.1, 2.3.3.5). Catalysed by citrate synthase: gltA (JSY38_16510); 2-methylcitrate synthase: prpC (JSY38_13040).
(2) Citrate <=> cis-Aconitate. Citrate <=> cis-Aconitate + H2O (R01325, EC 4.2.1.3). Catalysed by aconitate hydratase 2 / 2-methylisocitrate dehydratase: JSY38_18380; aconitate hydratase A / 2-methylisocitrate dehydratase: acnA (JSY38_17465).
(3) cis-Aconitate <=> Isocitrate. Isocitrate <=> cis-Aconitate + H2O (R01900, EC 4.2.1.3). Catalysed by aconitate hydratase 2 / 2-methylisocitrate dehydratase: JSY38_18380; aconitate hydratase A / 2-methylisocitrate dehydratase: acnA.
(4) Isocitrate <=> Glyoxylate. Isocitrate <=> Succinate + Glyoxylate (R00479, EC 4.1.3.1). Catalysed by isocitrate/methylisocitrate lyase: JSY38_05015.
(5) Acetyl-CoA + Glyoxylate <=> (S)-Malate. (S)-Malate + CoA <=> Acetyl-CoA + H2O + Glyoxylate (R00472, EC 2.3.3.9). Catalysed by malate synthase: JSY38_05020.
(6) (S)-Malate <=> Oxaloacetate. Reaction R00342. No gene is listed for this step.

Reaction sequence 18 (genes listed for only part of it)
(1) Ammonia <=> L-Glutamine. ATP + L-Glutamate + Ammonia <=> ADP + Orthophosphate + L-Glutamine (R00253, EC 6.3.1.2). Catalysed by glutamine synthetase: glnA (JSY38_07005), JSY38_09315, JSY38_09335.
(2) L-Glutamine <=> Carbamoyl phosphate. 2 ATP + L-Glutamine + HCO3- + H2O <=> 2 ADP + Orthophosphate + L-Glutamate + Carbamoyl phosphate (R00575, EC 6.3.5.5). Catalysed by carbamoyl-phosphate synthase large subunit: carB (JSY38_07450); carbamoyl-phosphate synthase small subunit: carA (JSY38_07455).
(3) Carbamoyl phosphate <=> L-Citrulline. Carbamoyl phosphate + L-Ornithine <=> Orthophosphate + L-Citrulline (R01398, EC 2.1.3.3). Catalysed by ornithine carbamoyltransferase: argF (JSY38_14490).
(4) L-Citrulline <=> N-(L-Arginino)succinate. ATP + L-Citrulline + L-Aspartate <=> AMP + Diphosphate + N-(L-Arginino)succinate (R01954, EC 6.3.4.5). Catalysed by argininosuccinate synthase: JSY38_03465.
(5) N-(L-Arginino)succinate <=> L-Arginine. N-(L-Arginino)succinate <=> Fumarate + L-Arginine (R01086, EC 4.3.2.1). Catalysed by argininosuccinate lyase: argH (JSY38_05640).
(6) L-Arginine <=> CO2 + Ammonia. Reaction R13308. No gene is listed for this step.

Reaction sequence 19 (genes listed for only part of it)
(1) D-Glucose 1-phosphate <=> ADP-glucose. ATP + D-Glucose 1-phosphate <=> Diphosphate + ADP-glucose (R00948, EC 2.7.7.27). Catalysed by glucose-1-phosphate adenylyltransferase: glgC (JSY38_04785).
(2) ADP-glucose <=> Amylose. ADP-glucose + Amylose <=> ADP + Amylose (R02421, EC 2.4.1.21). Catalysed by starch synthase: glgA (JSY38_04790).
(3) Amylose <=> Starch (R02110, EC 2.4.1.18). Catalysed by 1,4-alpha-glucan branching enzyme: glgB (JSY38_03725).
(4) Starch <=> Maltodextrin. Starch + n H2O <=> (n+1) Maltodextrin (R11261, EC 3.2.1.68). Catalysed by isoamylase: glgX (JSY38_03730).
(5) Maltodextrin <=> 1-alpha-D-[(1->4)-alpha-D-Glucosyl](n-1)-alpha-D-glucopyranoside. Reaction R01824. No gene is listed for this step.
(6) 1-alpha-D-[(1->4)-alpha-D-Glucosyl](n-1)-alpha-D-glucopyranoside <=> alpha,alpha-Trehalose. Reaction R11256. No gene is listed for this step.

Reaction sequence 20
(1) Dimethylallyl diphosphate + Isopentenyl diphosphate <=> Geranyl diphosphate. Dimethylallyl diphosphate + Isopentenyl diphosphate <=> Diphosphate + Geranyl diphosphate (R01658, EC 2.5.1.1). Catalysed by geranylgeranyl diphosphate synthase, type II: ispA (JSY38_05165).
(2) Geranyl diphosphate + Isopentenyl diphosphate <=> trans,trans-Farnesyl diphosphate. Geranyl diphosphate + Isopentenyl diphosphate <=> Diphosphate + trans,trans-Farnesyl diphosphate (R02003, EC 2.5.1.10). Catalysed by geranylgeranyl diphosphate synthase, type II: ispA.
(3) trans,trans-Farnesyl diphosphate + Isopentenyl diphosphate <=> Geranylgeranyl diphosphate. trans,trans-Farnesyl diphosphate + Isopentenyl diphosphate <=> Diphosphate + Geranylgeranyl diphosphate (R02061, EC 2.5.1.29). Catalysed by geranylgeranyl diphosphate synthase, type II: ispA.

Reaction sequence 21 (genes listed for only part of it)
(1) Chorismate <=> Prephenate (R01715, EC 5.4.99.5). Catalysed by chorismate mutase / prephenate dehydratase: pheA (JSY38_16245).
(2) Prephenate <=> L-Arogenate. Reaction R01731. No gene is listed for this step.
(3) L-Arogenate <=> L-Tyrosine. L-Arogenate + NAD+ <=> L-Tyrosine + CO2 + NADH + H+ (R00732, EC 1.3.1.43). Catalysed by cyclohexadieny/prephenate dehydrogenase / 3-phosphoshikimate 1-carboxyvinyltransferase: JSY38_16250.

Further reactions
* 3-Oxo-OPC8-CoA <=> OPC6-CoA. OPC6-CoA + Acetyl-CoA <=> CoA + 3-Oxo-OPC8-CoA (R07891, EC 2.3.1.16). Catalysed by acetyl-CoA acyltransferase: fadA (JSY38_03225).
* 3-Oxo-OPC6-CoA <=> OPC4-CoA. OPC4-CoA + Acetyl-CoA <=> CoA + 3-Oxo-OPC6-CoA (R07895, EC 2.3.1.16). Catalysed by acetyl-CoA acyltransferase: fadA.
* 3-Oxo-OPC4-CoA <=> (+)-7-Isojasmonic acid CoA. (+)-7-Isojasmonic acid CoA + Acetyl-CoA <=> CoA + 3-Oxo-OPC4-CoA (R07899, EC 2.3.1.16). Catalysed by acetyl-CoA acyltransferase: fadA.
* Acetyl-CoA <=> Acetoacetyl-CoA. 2 Acetyl-CoA <=> CoA + Acetoacetyl-CoA (R00238, EC 2.3.1.16, 2.3.1.9). Catalysed by acetyl-CoA C-acetyltransferase: JSY38_15760; acetyl-CoA acyltransferase: fadA.
* Chorismate <=> Isochorismate (R01717, EC 5.4.4.2). Catalysed by isochorismate synthase: JSY38_03050.
* Demethylmenaquinol <=> Menaquinol. Demethylmenaquinol + S-Adenosyl-L-methionine <=> Menaquinol + S-Adenosyl-L-homocysteine (R09736, EC 2.1.1.163). Catalysed by demethylmenaquinone methyltransferase / 2-methoxy-6-polyprenyl-1,4-benzoquinol methylase: ubiE.
* D-Mannose 1-phosphate <=> GDP-mannose. GTP + D-Mannose 1-phosphate <=> Diphosphate + GDP-mannose (R00885, EC 2.7.7.13). Catalysed by mannose-1-phosphate guanylyltransferase: JSY38_06630.
* Anthraniloyl-CoA <=> 2-Methylquinolin-4-ol. Anthraniloyl-CoA + 2 Malonyl-CoA <=> 2-Methylquinolin-4-ol + 3 CO2 + 3 CoA (R12049, EC 2.3.1.-). Catalysed by acyl carrier protein: acpP (JSY38_00080).
* Indoleglycerol phosphate <=> Indole. Indoleglycerol phosphate <=> Indole + D-Glyceraldehyde 3-phosphate (R02340, EC 4.2.1.20). Catalysed by tryptophan synthase alpha chain: JSY38_02875, JSY38_18140; tryptophan synthase beta chain: trpB.
* L-Methionine <=> S-Adenosyl-L-methionine. Orthophosphate + Diphosphate + S-Adenosyl-L-methionine <=> ATP + L-Methionine + H2O (R00177, EC 2.5.1.6). Catalysed by S-adenosylmethionine synthetase: JSY38_08530.
* L-4-Hydroxyphenylglycine + L-Arginine + L-Serine <=> Nocardicin G. 5 ATP + 3 L-4-Hydroxyphenylglycine + L-Arginine + L-Serine + H2O <=> 5 AMP + 5 Diphosphate + Nocardicin G + L-4-Hydroxyphenylglycyl-L-arginine (R10880). Catalysed by MbtH protein: JSY38_03015.
* Prephenate <=> Phenylpyruvate. Prephenate <=> Phenylpyruvate + H2O + CO2 (R01373, EC 4.2.1.51). Catalysed by prephenate dehydratase: JSY38_15930; chorismate mutase / prephenate dehydratase: pheA.
* Phenylpyruvate <=> L-Phenylalanine. L-Phenylalanine + 2-Oxoglutarate <=> Phenylpyruvate + L-Glutamate (R00694, EC 2.6.1.1, 2.6.1.9). Catalysed by aspartate aminotransferase: JSY38_09070, JSY38_13805; histidinol-phosphate aminotransferase: JSY38_05240.
* L-Arogenate <=> L-Phenylalanine. L-Arogenate <=> L-Phenylalanine + H2O + CO2 (R00691, EC 4.2.1.51). Catalysed by prephenate dehydratase: JSY38_15930; chorismate mutase / prephenate dehydratase: pheA.
* 3-Dehydroshikimate <=> 3,4-Dihydroxybenzoate. 3-Dehydroshikimate <=> 3,4-Dihydroxybenzoate + H2O (R01627, EC 4.2.1.118). Catalysed by 3-dehydroshikimate dehydratase: JSY38_12315.

The pathway described above: Biosynthesis of secondary metabolites - Marinomonas foliarum
KEGG pathway mfoi01110
Class: Pathway map
